Glycerophospholipid metabolism in Corynebacterium simulans
Subsystem of KBase model GCF_001586215.1, a genome-scale metabolic model of Corynebacterium simulans. It holds 71 reactions and 8 genes.
The model file names no subsystems; reactions are grouped by the subsystem or pathway that their identifiers have in BiGG, VMH, KEGG or MetaCyc, so a group may be only a fragment of its pathway.

1. Lysophospholipase L1 (2-acylglycerophosphoethanolamine, n-C16:1) (periplasm), EC 3.1.1.5
   H2O + 1-Acyl-sn-glycero-3-phosphoethanolamine hexadec-9-enoyl ⇌ H+ + Glycerophosphoethanolamine + hexadecenoate  (cytosol)
   Genes: WM42_RS11685

2. Lysophospholipase L2 (2-acylglycerophosphoethanolamine, n-C12:0), EC 3.1.1.5
   H2O + 2-Acyl-sn-glycero-3-phosphoethanolamine dodecanoyl ⇌ H+ + Glycerophosphoethanolamine + ddca  (cytosol)
   Genes: WM42_RS11685

3. Lysophospholipase L1 (2-acylglycerophosphoethanolamine, n-C18:1) (periplasm), EC 3.1.1.5
   H2O + L-2-Lysophosphatidylethanolamine ⇌ H+ + Glycerophosphoethanolamine + octadecenoate  (cytosol)
   Genes: WM42_RS11685

4. Lysophospholipase L2 (2-acylglycerophosphoethanolamine, n-C16:0), EC 3.1.1.5
   H2O + 2-Acyl-sn-glycero-3-phosphoethanolamine (n-C16:0) ⇌ H+ + Palmitate + Glycerophosphoethanolamine  (cytosol)
   Genes: WM42_RS11685

5. Lysophospholipase L1 (2-acylglycerophosphotidate, n-C16:0) (periplasm), EC 3.1.1.5
   H2O + 1-hexadecanoyl-sn-glycerol 3-phosphate ⇌ 2 H+ + Glycerol-3-phosphate + Palmitate  (cytosol)
   Genes: WM42_RS11685

6. Lysophospholipase L2 (2-acylglycerophosphotidate, n-C12:0), EC 3.1.1.5
   H2O + 2-dodecanoyl-sn-glycerol 3-phosphate ⇌ 2 H+ + Glycerol-3-phosphate + ddca  (cytosol)
   Genes: WM42_RS11685

7. Lysophospholipase L1 (2-acylglycerophosphotidate, n-C12:0) (periplasm), EC 3.1.1.5
   H2O + 1-dodecanoyl-sn-glycerol 3-phosphate ⇌ H+ + Glycerol-3-phosphate + ddca  (cytosol)
   Genes: WM42_RS11685

8. Lysophospholipase L2 (2-acylglycerophosphotidate, n-C18:1), EC 3.1.1.5
   H2O + 2-octadec-11-enoyl-sn-glycerol 3-phosphate ⇌ 2 H+ + Glycerol-3-phosphate + octadecenoate  (cytosol)
   Genes: WM42_RS11685

9. Lysophospholipase L1 (2-acylglycerophosphotidate, n-C18:1) (periplasm), EC 3.1.1.5
   H2O + 1-octadec-11-enoyl-sn-glycerol 3-phosphate ⇌ 2 H+ + Glycerol-3-phosphate + octadecenoate  (cytosol)
   Genes: WM42_RS11685

10. sn-Glycerol-3-phosphate:NADP+ 2-oxidoreductase, EC 1.1.1.94
   NADP + Glycerol-3-phosphate ⇌ NADPH + H+ + Glycerone-phosphate  (cytosol)
   Genes: WM42_RS00905
   KEGG R00844

11. sn-Glycerol-3-phosphate:NAD+ 2-oxidoreductase, EC 1.1.1.8, 1.1.1.94
   NAD + Glycerol-3-phosphate ⇌ NADH + H+ + Glycerone-phosphate  (cytosol)
   Genes: WM42_RS00905
   KEGG R00842

12. Phosphatidylglycerol synthase (n-C16:0), EC 2.7.8.5
   Glycerol-3-phosphate + CDP-1,2-dihexadecanoylglycerol ⇌ CMP + Phosphatidylglycerophosphate dihexadecanoyl  (cytosol)
   Genes: WM42_RS12415 and WM42_RS11860

13. Phosphatidylglycerol synthase (n-C18:1), EC 2.7.8.5
   Glycerol-3-phosphate + CDP-1,2-dioctadec-11-enoylglycerol ⇌ CMP + Phosphatidylglycerophosphate dioctadec-11-enoyl  (cytosol)
   Genes: WM42_RS12415 and WM42_RS11860

14. Lysophospholipase L2 (2-acylglycerophosphotidate, n-C18:0), EC 3.1.1.5
   H2O + 2-octadecanoyl-sn-glycerol 3-phosphate ⇌ 2 H+ + Glycerol-3-phosphate + ocdca  (cytosol)
   Genes: WM42_RS11685

15. Lysophospholipase L1 (2-acylglycerophosphotidate, n-C18:0) (periplasm), EC 3.1.1.5
   H2O + 1-octadecanoyl-sn-glycerol 3-phosphate ⇌ H+ + Glycerol-3-phosphate + ocdca  (cytosol)
   Genes: WM42_RS11685

16. Lysophospholipase L2 (2-acylglycerophosphotidate, n-C16:1), EC 3.1.1.5
   H2O + 2-hexadec-9-enoyl-sn-glycerol 3-phosphate ⇌ 2 H+ + Glycerol-3-phosphate + hexadecenoate  (cytosol)
   Genes: WM42_RS11685

17. Phosphatidylglycerol synthase (n-C18:0), EC 2.7.8.5
   Glycerol-3-phosphate + CDP-1,2-dioctadecanoylglycerol ⇌ CMP + Phosphatidylglycerophosphate dioctadecanoyl  (cytosol)
   Genes: WM42_RS12415 and WM42_RS11860

18. phosphatidylglycerol phosphate phosphatase (n-C18:0), EC 3.1.3.27
   H2O + Phosphatidylglycerophosphate dioctadecanoyl → Phosphate + H+ + Phosphatidylglycerol dioctadecanoyl  (cytosol)

19. Lysophospholipase L2 (2-acylglycerophosphotidate, n-C16:0), EC 3.1.1.5
   H2O + 2-hexadecanoyl-sn-glycerol 3-phosphate ⇌ 2 H+ + Glycerol-3-phosphate + Palmitate  (cytosol)
   Genes: WM42_RS11685

20. Phosphatidylglycerol synthase (n-C14:1), EC 2.7.8.5
   Glycerol-3-phosphate + CDP-1,2-ditetradec-7-enoylglycerol ⇌ CMP + Phosphatidylglycerophosphate ditetradec-7-enoyl  (cytosol)
   Genes: WM42_RS12415 and WM42_RS11860

21. Lysophospholipase L2 (2-acylglycerophosphotidate, n-C14:0), EC 3.1.1.5
   H2O + 2-tetradecanoyl-sn-glycerol 3-phosphate ⇌ 2 H+ + Glycerol-3-phosphate + Myristic acid  (cytosol)
   Genes: WM42_RS11685

22. Phosphatidylglycerol synthase (n-C14:0), EC 2.7.8.5
   Glycerol-3-phosphate + CDP-1,2-ditetradecanoylglycerol ⇌ CMP + Phosphatidylglycerophosphate ditetradecanoyl  (cytosol)
   Genes: WM42_RS12415 and WM42_RS11860

23. Lysophospholipase L1 (2-acylglycerophosphotidate, n-C16:1) (periplasm), EC 3.1.1.5
   H2O + 1-hexadec-9-enoyl-sn-glycerol 3-phosphate ⇌ 2 H+ + Glycerol-3-phosphate + hexadecenoate  (cytosol)
   Genes: WM42_RS11685

24. Lysophospholipase L1 (2-acylglycerophosphotidate, n-C14:0) (periplasm), EC 3.1.1.5
   H2O + 1-tetradecanoyl-sn-glycerol 3-phosphate ⇌ H+ + Glycerol-3-phosphate + Myristic acid  (cytosol)
   Genes: WM42_RS11685

25. Phosphatidylglycerol synthase (n-C12:0), EC 2.7.8.5
   Glycerol-3-phosphate + CDP-1,2-didodecanoylglycerol ⇌ CMP + Phosphatidylglycerophosphate didodecanoyl  (cytosol)
   Genes: WM42_RS12415 and WM42_RS11860

26. Phosphatidylglycerol synthase (n-C16:1), EC 2.7.8.5
   Glycerol-3-phosphate + CDP-1,2-dihexadec-9-enoylglycerol ⇌ CMP + Phosphatidylglycerophosphate dihexadec-9-enoyl  (cytosol)
   Genes: WM42_RS12415 and WM42_RS11860

27. Lysophospholipase L2 (2-acylglycerophosphoethanolamine, n-C14:0), EC 3.1.1.5
   H2O + 2-Acyl-sn-glycero-3-phosphoethanolamine tetradecanoyl ⇌ H+ + Glycerophosphoethanolamine + Myristic acid  (cytosol)
   Genes: WM42_RS11685

28. Lysophospholipase L2 (2-acylglycerophosphoethanolamine, n-C18:1), EC 3.1.1.5
   H2O + 2-Acyl-sn-glycero-3-phosphoethanolamine octadec-11-enoyl ⇌ H+ + Glycerophosphoethanolamine + octadecenoate  (cytosol)
   Genes: WM42_RS11685

29. Lysophospholipase L2 (2-acylglycerophosphoethanolamine, n-C18:0), EC 3.1.1.5
   H2O + 2-Acyl-sn-glycero-3-phosphoethanolamine (n-C18:0) ⇌ H+ + Glycerophosphoethanolamine + ocdca  (cytosol)
   Genes: WM42_RS11685

30. Lysophospholipase L1 (2-acylglycerophosphoethanolamine, n-C14:0) (periplasm), EC 3.1.1.5
   H2O + 1-Acyl-sn-glycero-3-phosphoethanolamine tetradecanoyl ⇌ H+ + Glycerophosphoethanolamine + Myristic acid  (cytosol)
   Genes: WM42_RS11685

31. Lysophospholipase L1 (2-acylglycerophosphoethanolamine, n-C12:0) (periplasm), EC 3.1.1.5
   H2O + 1-Acyl-sn-glycero-3-phosphoethanolamine dodecanoyl ⇌ H+ + Glycerophosphoethanolamine + ddca  (cytosol)
   Genes: WM42_RS11685

32. sn-Glycero-3-phosphoethanolamine glycerophosphohydrolase, EC 3.1.4.2, 3.1.4.46
   H2O + Glycerophosphoethanolamine → H+ + Glycerol-3-phosphate + Aminoethanol  (cytosol)
   Genes: WM42_RS07775
   KEGG R01470

33. Lysophospholipase L1 (2-acylglycerophosphoethanolamine, n-C16:0) (periplasm), EC 3.1.1.5
   H2O + 1-Acyl-sn-glycero-3-phosphoethanolamine hexadecanoyl ⇌ H+ + Palmitate + Glycerophosphoethanolamine  (cytosol)
   Genes: WM42_RS11685

34. Lysophospholipase L1 (2-acylglycerophosphoglycerol, n-C16:0) (periplasm), EC 3.1.1.5
   H2O + 1-Acyl-sn-glycero-3-phosphoglycerol hexadecanoyl ⇌ H+ + Palmitate + Glycerophosphoglycerol  (cytosol)
   Genes: WM42_RS11685

35. Lysophospholipase L2 (2-acylglycerophosphoglycerol, n-C16:0), EC 3.1.1.5
   H2O + 2-Acyl-sn-glycero-3-phosphoglycerol hexadecanoyl ⇌ H+ + Palmitate + Glycerophosphoglycerol  (cytosol)
   Genes: WM42_RS11685

36. Glycerophosphodiester phosphodiesterase (Glycerophosphoglycerol), EC 3.1.4.46
   H2O + Glycerophosphoglycerol → H+ + Glycerol-3-phosphate + Glycerol  (cytosol)
   Genes: WM42_RS07775

37. Lysophospholipase L1 (2-acylglycerophosphoglycerol, n-C16:1) (periplasm), EC 3.1.1.5
   H2O + 1-Acyl-sn-glycero-3-phosphoglycerol hexadec-9-enoyl ⇌ H+ + Glycerophosphoglycerol + hexadecenoate  (cytosol)
   Genes: WM42_RS11685

38. Lysophospholipase L2 (2-acylglycerophosphoglycerol, n-C12:0), EC 3.1.1.5
   H2O + 2-Acyl-sn-glycero-3-phosphoglycerol dodecanoyl ⇌ H+ + ddca + Glycerophosphoglycerol  (cytosol)
   Genes: WM42_RS11685

39. Lysophospholipase L1 (2-acylglycerophosphoglycerol, n-C12:0) (periplasm), EC 3.1.1.5
   H2O + 1-Acyl-sn-glycero-3-phosphoglycerol dodecanoyl ⇌ H+ + ddca + Glycerophosphoglycerol  (cytosol)
   Genes: WM42_RS11685

40. Lysophospholipase L1 (2-acylglycerophosphoglycerol, n-C18:0) (periplasm), EC 3.1.1.5
   H2O + 1-Acyl-sn-glycero-3-phosphoglycerol octadecanoyl ⇌ H+ + ocdca + Glycerophosphoglycerol  (cytosol)
   Genes: WM42_RS11685

41. Lysophospholipase L2 (2-acylglycerophosphoglycerol, n-C18:0), EC 3.1.1.5
   H2O + 2-Acyl-sn-glycero-3-phosphoglycerol octadecanoyl ⇌ H+ + ocdca + Glycerophosphoglycerol  (cytosol)
   Genes: WM42_RS11685

42. Lysophospholipase L1 (2-acylglycerophosphoglycerol, n-C14:1) (periplasm), EC 3.1.1.5
   H2O + 1-Acyl-sn-glycero-3-phosphoglycerol tetradec-7-enoyl ⇌ H+ + Glycerophosphoglycerol + tetradecenoate  (cytosol)
   Genes: WM42_RS11685

43. Lysophospholipase L2 (2-acylglycerophosphoglycerol, n-C14:0), EC 3.1.1.5
   H2O + 2-Acyl-sn-glycero-3-phosphoglycerol tetradecanoyl ⇌ H+ + Glycerophosphoglycerol + Myristic acid  (cytosol)
   Genes: WM42_RS11685

44. Lysophospholipase L2 (2-acylglycerophosphoglycerol, n-C18:1), EC 3.1.1.5
   H2O + 2-Acyl-sn-glycero-3-phosphoglycerol octadec-11-enoyl ⇌ H+ + Glycerophosphoglycerol + octadecenoate  (cytosol)
   Genes: WM42_RS11685

45. Lysophospholipase L1 (2-acylglycerophosphoglycerol, n-C14:0) (periplasm), EC 3.1.1.5
   H2O + 1-Acyl-sn-glycero-3-phosphoglycerol tetradecanoyl ⇌ H+ + Glycerophosphoglycerol + Myristic acid  (cytosol)
   Genes: WM42_RS11685

46. Lysophospholipase L1 (2-acylglycerophosphoglycerol, n-C18:1) (periplasm), EC 3.1.1.5
   H2O + 1-Acyl-sn-glycero-3-phosphoglycerol octadec-11-enoyl ⇌ H+ + Glycerophosphoglycerol + octadecenoate  (cytosol)
   Genes: WM42_RS11685

47. Lysophospholipase L2 (2-acylglycerophosphoglycerol, n-C16:1), EC 3.1.1.5
   H2O + 2-Acyl-sn-glycero-3-phosphoglycerol hexadec-9-enoyl ⇌ H+ + Glycerophosphoglycerol + hexadecenoate  (cytosol)
   Genes: WM42_RS11685

48. Lysophospholipase L2 (2-acylglycerophosphoethanolamine, n-C16:1), EC 3.1.1.5
   H2O + 2-Acyl-sn-glycero-3-phosphoethanolamine hexadec-9-enoyl ⇌ H+ + Glycerophosphoethanolamine + hexadecenoate  (cytosol)
   Genes: WM42_RS11685

49. Lysophospholipase L1 (2-acylglycerophosphoethanolamine, n-C14:1) (periplasm), EC 3.1.1.5
   H2O + 1-Acyl-sn-glycero-3-phosphoethanolamine tetradec-7-enoyl ⇌ H+ + Glycerophosphoethanolamine + tetradecenoate  (cytosol)
   Genes: WM42_RS11685

50. 1-tetradecanoyl-sn-glycerol 3-phosphate O-acyltransferase (n-C14:0), EC 2.3.1.51
   H+ + Myristoyl-ACP + 1-tetradecanoyl-sn-glycerol 3-phosphate → ACP + 1,2-ditetradecanoyl-sn-glycerol 3-phosphate  (cytosol)
   Genes: WM42_RS07830 and WM42_RS10965

51. 1-octadecanoyl-sn-glycerol 3-phosphate O-acyltransferase (n-C18:0), EC 2.3.1.51
   2 H+ + Octadecanoyl-ACP + 1-octadecanoyl-sn-glycerol 3-phosphate ⇌ ACP + 1,2-dioctadecanoyl-sn-glycerol 3-phosphate  (cytosol)
   Genes: WM42_RS07830 and WM42_RS10965

52. CDP-diacylglycerol synthetase (n-C18:0), EC 2.7.7.41
   CTP + 1,2-dioctadecanoyl-sn-glycerol 3-phosphate ⇌ PPi + H+ + CDP-1,2-dioctadecanoylglycerol  (cytosol)
   Genes: WM42_RS11625

53. Phosphatidylserine syntase (n-C18:0), EC 2.7.8.8
   L-Serine + CDP-1,2-dioctadecanoylglycerol → CMP + 2 H+ + phosphatidylserine dioctadecanoyl  (cytosol)

54. Phosphatidylserine decarboxylase (n-C18:0), EC 4.1.1.65
   2 H+ + phosphatidylserine dioctadecanoyl → CO2 + phosphatidylethanolamine dioctadecanoyl  (cytosol)

55. CDP-diacylglycerol synthetase (n-C14:0), EC 2.7.7.41
   CTP + 1,2-ditetradecanoyl-sn-glycerol 3-phosphate ⇌ PPi + H+ + CDP-1,2-ditetradecanoylglycerol  (cytosol)
   Genes: WM42_RS11625

56. 1-tetradecanoyl-sn-glycerol 3-phosphate O-acyltransferase (n-C12:0), EC 2.3.1.51
   H+ + Dodecanoyl-ACP + 1-dodecanoyl-sn-glycerol 3-phosphate → ACP + 1,2-didodecanoyl-sn-glycerol 3-phosphate  (cytosol)
   Genes: WM42_RS07830 and WM42_RS10965

57. CDP-diacylglycerol synthetase (n-C12:0), EC 2.7.7.41
   CTP + 1,2-didodecanoyl-sn-glycerol 3-phosphate ⇌ PPi + H+ + CDP-1,2-didodecanoylglycerol  (cytosol)
   Genes: WM42_RS11625

58. sn-Glycero-3-phosphocholine glycerophosphohydrolase, EC 3.1.4.2, 3.1.4.46
   H2O + Glycerophosphocholine → H+ + Glycerol-3-phosphate + Choline  (cytosol)
   Genes: WM42_RS07775
   KEGG R01030

59. 1-hexadecanoyl-sn-glycerol 3-phosphate O-acyltransferase (n-C16:0), EC 2.3.1.51
   H+ + Palmitoyl-ACP + 1-hexadecanoyl-sn-glycerol 3-phosphate → ACP + 1,2-dihexadecanoyl-sn-glycerol 3-phosphate  (cytosol)
   Genes: WM42_RS07830 and WM42_RS10965

60. CDP-diacylglycerol synthetase (n-C16:0), EC 2.7.7.41
   CTP + 1,2-dihexadecanoyl-sn-glycerol 3-phosphate ⇌ PPi + H+ + CDP-1,2-dihexadecanoylglycerol  (cytosol)
   Genes: WM42_RS11625

61. Lysophospholipase L1 (2-acylglycerophosphotidate, n-C14:1) (periplasm), EC 3.1.1.5
   H2O + 1-tetradec-7-enoyl-sn-glycerol 3-phosphate → 2 H+ + Glycerol-3-phosphate + tetradecenoate  (cytosol)
   Genes: WM42_RS11685

62. 1-tetradec-7-enoyl-sn-glycerol 3-phosphate O-acyltransferase (n-C14:1), EC 2.3.1.51
   H+ + Tetradecenoyl-ACP + 1-tetradec-7-enoyl-sn-glycerol 3-phosphate → ACP + 1,2-ditetradec-7-enoyl-sn-glycerol 3-phosphate  (cytosol)
   Genes: WM42_RS07830 and WM42_RS10965

63. CDP-diacylglycerol synthetase (n-C14:1), EC 2.7.7.41
   CTP + 1,2-ditetradec-7-enoyl-sn-glycerol 3-phosphate ⇌ PPi + H+ + CDP-1,2-ditetradec-7-enoylglycerol  (cytosol)
   Genes: WM42_RS11625

64. Lysophospholipase L2 (2-acylglycerophosphoglycerol, n-C14:1), EC 3.1.1.5
   H2O + 2-Acyl-sn-glycero-3-phosphoglycerol tetradec-7-enoyl → H+ + Glycerophosphoglycerol + tetradecenoate  (cytosol)
   Genes: WM42_RS11685

65. 1-octadec-7-enoyl-sn-glycerol 3-phosphate O-acyltransferase (n-C18:1), EC 2.3.1.51
   H+ + Octadecenoyl-ACP + 1-octadec-11-enoyl-sn-glycerol 3-phosphate → ACP + 1,2-dioctadec-11-enoyl-sn-glycerol 3-phosphate  (cytosol)
   Genes: WM42_RS07830 and WM42_RS10965

66. CDP-diacylglycerol synthetase (n-C18:1), EC 2.7.7.41
   CTP + 1,2-dioctadec-11-enoyl-sn-glycerol 3-phosphate ⇌ PPi + H+ + CDP-1,2-dioctadec-11-enoylglycerol  (cytosol)
   Genes: WM42_RS11625

67. Lysophospholipase L2 (2-acylglycerophosphoethanolamine, n-C14:1), EC 3.1.1.5
   H2O + 2-Acyl-sn-glycero-3-phosphoethanolamine tetradec-7-enoyl → H+ + Glycerophosphoethanolamine + tetradecenoate  (cytosol)
   Genes: WM42_RS11685

68. 1-hexadec-7-enoyl-sn-glycerol 3-phosphate O-acyltransferase (n-C16:1), EC 2.3.1.51
   H+ + Hexadecenoyl-ACP + 1-hexadec-9-enoyl-sn-glycerol 3-phosphate → ACP + 1,2-dihexadec-9-enoyl-sn-glycerol 3-phosphate  (cytosol)
   Genes: WM42_RS07830 and WM42_RS10965

69. CDP-diacylglycerol synthetase (n-C16:1), EC 2.7.7.41
   CTP + 1,2-dihexadec-9-enoyl-sn-glycerol 3-phosphate ⇌ PPi + H+ + CDP-1,2-dihexadec-9-enoylglycerol  (cytosol)
   Genes: WM42_RS11625

70. Lysophospholipase L1 (2-acylglycerophosphoethanolamine, n-C18:0) (periplasm), EC 3.1.1.5
   H2O + H+ + L-2-Lysophosphatidylethanolamine → Glycerophosphoethanolamine + ocdca  (cytosol)
   Genes: WM42_RS11685

71. Lysophospholipase L2 (2-acylglycerophosphotidate, n-C14:1), EC 3.1.1.5
   H2O + 2-tetradec-7-enoyl-sn-glycerol 3-phosphate → 2 H+ + Glycerol-3-phosphate + tetradecenoate  (cytosol)
   Genes: WM42_RS11685

Genes: WM42_RS11685, WM42_RS07830, WM42_RS10965, WM42_RS11625, WM42_RS07775, WM42_RS00905, WM42_RS12415, WM42_RS11860